One subsystem of 198214.7 (emmamglass/ProbioticsAndWomensHealth), a genome-scale metabolic model of Shigella flexneri 2a str. 301: 27 reactions and 33 genes.
The model file names no subsystems; reactions are grouped by the subsystem or pathway that their identifiers have in BiGG, VMH, KEGG or MetaCyc, so a group may be only a fragment of its pathway.
Identifiers like eco:b4160 are KEGG genes, often of other species, which seem to stand in for this genome's matching genes.

1. Phsophatidyl-L-serine carboxy-lyase, EC 4.1.1.65
   H+ + ps_BS <-> CO2 + Phosphatidylethanolamine  (cytosol)
   Genes: eco:b4160 or tpar:AV541_04870 or lkm:EFP84_03570

2. S-Adenosyl-L-methionine:phosphatidylethanolamine N-methyltransferase, EC 2.1.1.17
   Phosphatidylethanolamine + S-Adenosyl-L-methionine <-> Phosphatidyl-N-methylethanolamine + S-Adenosyl-homocysteine + H+  (cytosol)
   Genes: rdp:RD2015_4372 or rlu:RLEG12_15550

3. S-Adenosyl-L-Methionine:Phosphatidyl-N-Dimethylethanolamine N-Methyltransferase, EC 2.1.1.71
   Phosphatidyl-N-dimethylethanolamine + S-Adenosyl-L-methionine <-> Lecithin + S-Adenosyl-homocysteine + H+  (cytosol)
   Genes: rdp:RD2015_4372 or rlu:RLEG12_15550

4. Phosphatidyl-N-Methylethanolamine N-Methyltransferase, EC 2.1.1.71
   S-Adenosyl-L-methionine + Phosphatidyl-N-methylethanolamine <-> S-Adenosyl-homocysteine + H+ + Phosphatidyl-N-dimethylethanolamine  (cytosol)
   Genes: rdp:RD2015_4372 or rlu:RLEG12_15550

5. Phosphatidylcholine phosphatidohydrolase, EC 3.1.4.4
   H2O + Lecithin <-> H+ + Choline + 1,2-diacyl-sn-glycerol 3-phosphate  (cytosol)
   Genes: buo:BRPE64_BCDS11410

6. Phosphatidylethanolamine phosphatidohydrolase, EC 3.1.4.4
   H2O + Phosphatidylethanolamine <-> H+ + Aminoethanol + 1,2-diacyl-sn-glycerol 3-phosphate  (cytosol)
   Genes: buo:BRPE64_BCDS11410

7. Ethanolamine Ammonia-Lyase (Acetaldehyde-Forming), EC 4.3.1.7
   Aminoethanol -> NH3 + Acetaldehyde  (cytosol)
   Genes: sfl:SF2502

8. CTP:phosphatidate cytidyltransferase, EC 2.7.7.41
   CTP + 1,2-diacyl-sn-glycerol 3-phosphate <-> PPi + CDP-diacylglycerol  (cytosol)
   Genes: sfv:SFV_1800 or ece:Z0186 or ecy:ECSE_1489

9. CDPdiacylglycerol:sn-glycerol-3-phosphate 3-phosphatidyltransferase, EC 2.7.8.5
   CDP-diacylglycerol + Glycerol-3-phosphate <-> CMP + H+ + Phosphatidylglycerophosphate  (cytosol)
   Genes: mmai:sS8_1075 or sfl:SF1955 or vfi:VF_A0094

10. Phosphatidylglycerophosphate phosphohydrolase, EC 3.1.3.27
   Phosphatidylglycerophosphate + H2O <-> Phosphatidylglycerol + Phosphate  (cytosol)
   Genes: eco:b1278 or sfn:SFy_0443 or eco:b2560

11. cardiolipin synthase, EC 2.7.8.-
   2 Phosphatidylglycerol <-> Cardiolipin + Glycerol  (cytosol)
   Genes: geb:GM18_0559 or caba:SBC2_45820 or msao:MYCSP_10250 or sfl:SF0739 or sfl:SF1250 or xph:XppCFBP6546_13635

12. CDPdiacylglycerol phosphatidylhydrolase, EC 3.6.1.26
   H2O + CDP-diacylglycerol <-> CMP + 2 H+ + 1,2-diacyl-sn-glycerol 3-phosphate  (cytosol)
   Genes: sfl:SF3996

13. Phosphatidylcholine 2-acylhydrolase, EC 3.1.1.4
   H2O + Lecithin <-> 2-Lysolecithin + Fatty acid + H+  (cytosol)
   Genes: eco:b3821

14. 2-Lysophosphatidylcholine Acylhydrolase, EC 3.1.1.5
   H2O + 2-Lysolecithin <-> Carboxylic acid + H+ + Glycerophosphocholine  (cytosol)
   Genes: dal:Dalk_2094

15. Phosphatidylserine 1-acylhydrolase, EC 3.1.1.32
   H2O + ps_BS <-> 2-Acyl-sn-glycero-3-phosphoserine + Carboxylic acid + H+  (cytosol)
   Genes: eco:b3821

16. Phosphatidylethanolamine 2-acylhydrolase, EC 3.1.1.4
   H2O + Phosphatidylethanolamine <-> L-2-Lysophosphatidylethanolamine + Carboxylic acid + H+  (cytosol)
   Genes: eco:b3821

17. Phosphatidylethanolamine 1-acylhydrolase, EC 3.1.1.32
   H2O + Phosphatidylethanolamine <-> L-1-Lysophosphatidylethanolamine + Carboxylic acid + H+  (cytosol)
   Genes: eco:b3821

18. L-2-Lysophosphatidylethanolamine aldehydohydrolase, EC 3.1.1.5
   L-1-Lysophosphatidylethanolamine + H2O <-> Carboxylic acid + H+ + Glycerophosphoethanolamine  (cytosol)
   Genes: dal:Dalk_2094

19. 1-Acyl-sn-glycero-3-phosphoethanolamine aldehydohydrolase, EC 3.1.1.5
   H2O + L-2-Lysophosphatidylethanolamine <-> Carboxylic acid + H+ + Glycerophosphoethanolamine  (cytosol)
   Genes: dal:Dalk_2094

20. Glycerophosphodiester phosphodiesterase (Glycerophosphoethanolamine), EC 3.1.4.2, 3.1.4.46
   Glycerophosphoethanolamine + H2O -> Aminoethanol + H+ + Glycerol-3-phosphate  (cytosol)
   Genes: sfl:SF3466 or sfl:SF2321

21. RXN-6841, EC 1.1.5.3, 1.1.99.5
   Glycerol-3-phosphate + FAD <-> Glycerone-phosphate + FADH2  (cytosol)
   Genes: eco:b2241 or clb:Clo1100_2356 or sfl:SF3448 or sfl:SF2324 or sfl:SF2325

22. 1.1.1.8-RXN, EC 1.1.1.94
   NAD + Glycerol-3-phosphate <-> NADH + H+ + Glycerone-phosphate  (cytosol)
   Genes: eco:b3608

23. Glycerol-3-Phosphate Dehydrogenase (Nad(P)+)-(Nadp), EC 1.1.1.94
   NADP + Glycerol-3-phosphate <-> NADPH + H+ + Glycerone-phosphate  (cytosol)
   Genes: eco:b3608

24. CTP:sn-glycerol-3-phosphate cytidylyltransferase, EC 2.7.7.39
   CTP + Glycerol-3-phosphate <-> CDPglycerol + PPi  (cytosol)

25. Sn-Glycero-3-Phosphocholine Glycerophosphohydrolase, EC 3.1.4.2, 3.1.4.46
   Glycerophosphocholine + H2O -> Choline + H+ + Glycerol-3-phosphate  (cytosol)
   Genes: sfl:SF3466 or sfl:SF2321

26. 2-Acyl-sn-glycero-3-phosphocholine acylhydrolase, EC 3.1.1.5
   H2O + 3-Lysolecithin <-> H+ + Glycerophosphocholine + Fatty acid  (cytosol)
   Genes: dal:Dalk_2094

27. Phosphatidylcholine 1-acylhydrolase, EC 3.1.1.32
   H2O + Lecithin <-> 3-Lysolecithin + H+ + Fatty acid  (cytosol)
   Genes: eco:b3821

Subsystem: Glycerophospholipid metabolism